AGORA2 Staphylococcus aureus subsp aureus 21252: Folate metabolism
Organism: Staphylococcus aureus subsp aureus 21252
24 reactions and 18 genes.

- chorismate + L-glutamine -> 4-amino-4-deoxychorismate + L-glutamate in the cytosol. 4-amino-4-deoxychorismate synthase (EC 2.6.1.85), encoded by 904743.3.1934_22.peg or 904743.3.1935_21.peg.
- 4-amino-4-deoxychorismate -> 4-Aminobenzoate + H+ + Pyruvate in the cytosol. 4-aminobenzoate synthase (EC 4.1.3.38), encoded by 904743.3.1933.peg.
- 2-Amino-4-hydroxy-6-hydroxymethyl-7,8-dihydropteridine + 4-Aminobenzoate -> Dihydropteroate + H2O in the cytosol. dihydropteroate synthase (EC 2.5.1.15), encoded by SA21252_RS09195.
- ATP + Dihydropteroate + L-glutamate -> ADP + 7,8-Dihydrofolate + H+ + phosphate in the cytosol. dihydrofolate synthase (EC 6.3.2.12), encoded by 904743.3.1778_11_19.peg.
- 7,8-Dihydrofolate + NADP+ <-> Folate + NADPH in the cytosol. dihydrofolate reductase (EC 1.5.1.3), encoded by SA21252_RS04845.
- 7,8-Dihydrofolate + H+ + NADPH <-> NADP+ + 5,6,7,8-Tetrahydrofolate in the cytosol. Dihydrofolate Reductase (EC 1.5.1.3), encoded by 904743.3.132_12.peg.
- ATP + L-glutamate + 5,6,7,8-Tetrahydrofolate -> ADP + H+ + phosphate + Tetrahydrofolyl-[Glu](2) in the cytosol. TetrahydrofolateL-glutamate gamma-ligase (ADP-forming) (EC 6.3.2.17), encoded by 904743.3.1778_11_19.peg.
- ATP + Formate + 5,6,7,8-Tetrahydrofolate -> 10-Formyltetrahydrofolate + ADP + phosphate in the cytosol. Formate-Tetrahydrofolate Ligase (EC 6.3.2.17), encoded by SA21252_RS13445.
- 10-Formyltetrahydrofolate + ATP + 4 L-glutamate -> 10-formyltetrahydrofolate-[Glu](5) + ADP + 3 H2O + H+ + phosphate in the cytosol. Folylpolyglutamate Synthetase (10Fthf) (EC 6.3.2.17), encoded by SA21252_RS13105 and SA21252_RS13105.
- H2O + 5,10-Methenyltetrahydrofolate <-> 10-Formyltetrahydrofolate + H+ in the cytosol. Methenyltetrahydrofolate Cyclohydrolase (EC 3.5.4.9), encoded by SA21252_RS13445 or (SA21252_RS14460 and SA21252_RS14460).
- 2-Amino-4-hydroxy-6-hydroxymethyl-7,8-dihydropteridine diphosphate + 4-Aminobenzoate -> Dihydropteroate + Diphosphate in the cytosol. dihydropteroate synthase (EC 2.5.1.15), encoded by 904743.3.1019.peg.
- 7,8-dihydroneopterin 3-triphosphate(4-) + 3 H2O -> Dihydroneopterin + 2 H+ + 3 phosphate in the cytosol. alkaline phosphatase (Dihydroneopterin) (EC 3.1.3.1), encoded by SA21252_RS16040.
- Dihydroneopterin -> 2-Amino-4-hydroxy-6-hydroxymethyl-7,8-dihydropteridine + glycolaldehyde in the cytosol. dihydroneopterin aldolase (EC 4.1.2.25), encoded by 904743.3.1020_7.peg.
- 2-Amino-4-hydroxy-6-hydroxymethyl-7,8-dihydropteridine + ATP -> 2-Amino-4-hydroxy-6-hydroxymethyl-7,8-dihydropteridine diphosphate + AMP + H+ in the cytosol. 2-amino-4-hydroxy-6-hydroxymethyldihydropteridine diphosphokinase (EC 2.7.6.3), encoded by 904743.3.1021.peg.
- meso-2,6-Diaminoheptanedioate + H2O + NADP+ <-> H+ + L-2-Amino-6-oxopimelate + NADPH + Ammonium in the cytosol. Meso-diaminopimelate D-dehydrogenase (EC 1.4.1.16), encoded by 904743.3.106.peg.
- 7,8-dihydroneopterin 3-triphosphate(4-) + H2O -> Dihydroneopterin monophosphate + H+ + Diphosphate in the cytosol. Dihydroneopterin triphosphate pyrophosphatase (EC 3.6.1.-), no gene assigned.
- Dihydroneopterin monophosphate + H2O -> Dihydroneopterin + phosphate in the cytosol. Dihydroneopterin monophosphate dephosphorylase (EC 3.6.1.-), no gene assigned.
- 5-formyltetrahydrofolate(2-) + ATP -> ADP + 5,10-Methenyltetrahydrofolate + phosphate in the cytosol. 5-Formethyltetrahydrofolate Cyclo-Ligase (EC 6.3.3.2), encoded by SA21252_RS06125.
- 5,10-Methylenetetrahydrofolate + NADP+ <-> 5,10-Methenyltetrahydrofolate + NADPH in the cytosol. Methylenetetrahydrofolate Dehydrogenase (NADP) (EC 1.5.1.5), encoded by SA21252_RS14460 and SA21252_RS14460.
- 5-Methyltetrahydrofolate + NADP+ <-> 2 H+ + 5,10-Methylenetetrahydrofolate + NADPH in the cytosol. methylenetetrahydrofolate reductase NADPH2 (EC 1.5.1.20), encoded by SA21252_RS12415.
- GTP + H2O -> Formamidopyrimidine nucleoside triphosphate in the cytosol. GTP 7, 8-8, 9-Dihydrolase (EC 3.5.4.16), encoded by SA21252_RS10015.
- Formamidopyrimidine nucleoside triphosphate + H2O -> 2,5-Diaminopyrimidine nucleoside triphosphate + Formate + H+ in the cytosol. Formamidopyrimidine Nucleoside Triphosphate 7, 8-8, 9-Dihydrolase (EC 3.5.4.16), encoded by SA21252_RS10015.
- 2,5-Diaminopyrimidine nucleoside triphosphate -> 2,5-Diamino-6-(5-triphosphoryl-3,4-trihydroxy-2-oxopentyl)- amino-4-oxopyrimidine in the cytosol. GTP 7, 8-8, 9-Dihydrolase (EC 3.5.4.16), encoded by SA21252_RS10015.
- 7,8-dihydroneopterin 3-triphosphate(4-) + H2O -> 2,5-Diamino-6-(5-triphosphoryl-3,4-trihydroxy-2-oxopentyl)- amino-4-oxopyrimidine in the cytosol. 2-Amino-4-Hydroxy-6- (Erythro-1, 2, 3-Trihydroxypropyl) Dihydropteridine Triphosphate 7, 8-8, 9-Dihydrolase (EC 3.5.4.16), encoded by SA21252_RS10015.

Genes: 904743.3.1933.peg, 904743.3.1934_22.peg, 904743.3.1935_21.peg, SA21252_RS16040, 904743.3.106.peg, SA21252_RS04845, 904743.3.132_12.peg, 904743.3.1778_11_19.peg, 904743.3.1020_7.peg, SA21252_RS09195, 904743.3.1019.peg, SA21252_RS13105, SA21252_RS06125, SA21252_RS13445, 904743.3.1021.peg, SA21252_RS12415, SA21252_RS14460, SA21252_RS10015